Skeletal Muscle ['T3(81448)'] (ACabbia/tissueModels-distance): Carnitine shuttle
Organism: an organism or community that the file does not name
80 reactions and 6 genes.
The model file names no subsystems; reactions are grouped by the subsystem or pathway that their identifiers have in BiGG, VMH, KEGG or MetaCyc, so a group may be only a fragment of its pathway.

- (R)-carnitine + propionyl-CoA(4-) <=> coenzyme A(4-) + O-propanoylcarnitine in the peroxisome. carnitine O-aceyltransferase, peroxisomal, encoded by HGNC:2342.
- O-propanoylcarnitine [peroxisome] => O-propanoylcarnitine [cytoplasm]. transport into the cytosol from peroxisome (carnitine), no gene assigned.
- O-propanoylcarnitine [cytoplasm] => O-propanoylcarnitine [mitochondrion]. transport into the mitochondria from cytosol (carnitine), encoded by HGNC:1421.
- coenzyme A(4-) + O-propanoylcarnitine <=> (R)-carnitine + propionyl-CoA(4-) in the mitochondrion. carnitine O-aceyltransferase, mitochondrial, encoded by HGNC:2342.
- coenzyme A(4-) + 2,6 dimethylheptanoyl carnitine <=> (R)-carnitine + 2,6-dimethylheptanoyl-CoA(4-) in the mitochondrion. 2,6 dimethylheptanoly CoA carnitine transferase, no gene assigned.
- arachidyl carnitine [cytoplasm] + (R)-carnitine [mitochondrion] => arachidyl carnitine [mitochondrion] + (R)-carnitine [cytoplasm]. carnitine/acylcarnitine translocase, encoded by HGNC:1421.
- arachidyl carnitine + coenzyme A(4-) => icosanoyl-CoA + (R)-carnitine in the mitochondrion. carnitine acyltransferase II, encoded by HGNC:2330.
- (R)-carnitine [mitochondrion] + O-palmitoyl-L-carnitine [cytoplasm] => (R)-carnitine [cytoplasm] + O-palmitoyl-L-carnitine [mitochondrion]. carnitine/acylcarnitine translocase, encoded by HGNC:1421.
- (7Z,10Z,13Z,16Z)-docosatetraenoyl-CoA(4-) + (R)-carnitine => Adrenyl carnitine + coenzyme A(4-) in the cytoplasm. carnitine O-palmitoyltransferase, encoded by HGNC:18540 or HGNC:2328 or HGNC:2329.
- Adrenyl carnitine [cytoplasm] => Adrenyl carnitine [mitochondrion]. transport into the mitochondria (carnitine), encoded by HGNC:1421.
- Adrenyl carnitine + coenzyme A(4-) => (7Z,10Z,13Z,16Z)-docosatetraenoyl-CoA(4-) + (R)-carnitine in the mitochondrion. carnitine transferase, encoded by HGNC:2330.
- (R)-carnitine [mitochondrion] + stearoylcarnitine [cytoplasm] => (R)-carnitine [cytoplasm] + stearoylcarnitine [mitochondrion]. carnitine/acylcarnitine translocase, encoded by HGNC:1421.
- icosanoyl-CoA + (R)-carnitine => arachidyl carnitine + coenzyme A(4-) in the cytoplasm. carnitine acyltransferase I, encoded by HGNC:18540 or HGNC:2328 or HGNC:2329.
- acetyl-CoA(4-) + (R)-carnitine <=> O-acetyl-L-carnitine + coenzyme A(4-) in the cytoplasm. carnitine O-acetyltransferase (EC 2.3.1.7), encoded by HGNC:2342.
- (R)-carnitine + 4,8 dimethylnonanoyl-CoA <=> coenzyme A(4-) + O-(4,8-dimethylnonanoyl)carnitine in the cytoplasm. DMNONCOACRNCPT1, no gene assigned.
- O-(4,8-dimethylnonanoyl)carnitine [cytoplasm] <=> O-(4,8-dimethylnonanoyl)carnitine [mitochondrion]. 4,8 dimethylnonanoyl carnitine transport (mitochondria), no gene assigned.
- (R)-carnitine + palmitoyl-CoA(4-) => coenzyme A(4-) + O-palmitoyl-L-carnitine in the cytoplasm. carnitine acyltransferase I (EC 2.3.1.21), encoded by HGNC:18540 or HGNC:2328 or HGNC:2329.
- (R)-carnitine + (E)-hexadec-2-enoyl-CoA(4-) => coenzyme A(4-) + O-palmitoleoylcarnitine in the cytoplasm. production of palmitoleoylcarnitine, encoded by HGNC:18540 or HGNC:2328 or HGNC:2329.
- O-palmitoleoylcarnitine [cytoplasm] => O-palmitoleoylcarnitine [mitochondrion]. C161 transport into the mitochondria, encoded by HGNC:1421.
- coenzyme A(4-) + O-palmitoleoylcarnitine => (R)-carnitine + (E)-hexadec-2-enoyl-CoA(4-) in the mitochondrion. transport of Hexadecenoyl-CoA into mitochondrial matrix, encoded by HGNC:2330.
- (R)-carnitine [mitochondrion] + O-tetradecanoyl-L-carnitine [cytoplasm] => (R)-carnitine [cytoplasm] + O-tetradecanoyl-L-carnitine [mitochondrion]. carnitine/acylcarnitine translocase, encoded by HGNC:1421.
- (R)-carnitine + (E)-hexadec-2-enoyl-CoA(4-) => coenzyme A(4-) + trans-Hexadec-2-enoyl carnitine in the cytoplasm. carnitine O-palmitoyltransferase, encoded by HGNC:18540 or HGNC:2328 or HGNC:2329.
- trans-Hexadec-2-enoyl carnitine [cytoplasm] => trans-Hexadec-2-enoyl carnitine [mitochondrion]. C161 transport into the mitochondria, encoded by HGNC:1421.
- coenzyme A(4-) + trans-Hexadec-2-enoyl carnitine => (R)-carnitine + (E)-hexadec-2-enoyl-CoA(4-) in the mitochondrion. C161 transport into the mitochondria, encoded by HGNC:2330.
- (R)-carnitine + stearoyl-CoA(4-) => coenzyme A(4-) + stearoylcarnitine in the cytoplasm. carnitine acyltransferase I, encoded by HGNC:18540 or HGNC:2328 or HGNC:2329.
- (R)-carnitine + oleoyl-CoA(4-) => coenzyme A(4-) + (9E)-octadec-9-enoylcarnitine in the cytoplasm. transport of Octadecenoyl-CoA into mitochondrial matrix, encoded by HGNC:18540 or HGNC:2329 or HGNC:2328 or HGNC:2329 or HGNC:2329 or HGNC:2329.
- (9E)-octadec-9-enoylcarnitine [cytoplasm] => (9E)-octadec-9-enoylcarnitine [mitochondrion]. transport into the mitochondria (carnitine), encoded by HGNC:1421.
- coenzyme A(4-) + (9E)-octadec-9-enoylcarnitine => (R)-carnitine + oleoyl-CoA(4-) in the mitochondrion. transport of Octadecenoyl-CoA into mitochondrial matrix, encoded by HGNC:2330.
- coenzyme A(4-) + (9E)-octadec-9-enoylcarnitine => (R)-carnitine + trans-2-octadecenoyl-CoA in the mitochondrion. carnitine transferase, encoded by HGNC:2330.
- arachidonoyl-CoA(4-) + (R)-carnitine => C20:4 carnitine + coenzyme A(4-) in the cytoplasm. carnitine C20:4 transferase, encoded by HGNC:18540 or HGNC:2328 or HGNC:2329.
- C20:4 carnitine [cytoplasm] => C20:4 carnitine [mitochondrion]. arachidonic acid transport into the mitochondria, encoded by HGNC:1421.
- C20:4 carnitine + coenzyme A(4-) => arachidonoyl-CoA(4-) + (R)-carnitine in the mitochondrion. arachidonic acid transport into the mitochondria, encoded by HGNC:2330.
- docosahexaenoyl-CoA(4-) + (R)-carnitine => cervonyl carnitine + coenzyme A(4-) in the cytoplasm. carnitine C22:6 transferase, encoded by HGNC:18540 or HGNC:2328 or HGNC:2329.
- cervonyl carnitine [cytoplasm] => cervonyl carnitine [mitochondrion]. C226 transport into the mitochondria, no gene assigned.
- cervonyl carnitine + coenzyme A(4-) => docosahexaenoyl-CoA(4-) + (R)-carnitine in the mitochondrion. C226 transport into the mitochondria, encoded by HGNC:2330.
- (R)-carnitine + docosa-4,7,10,13,16-pentaenoyl coenzyme A => coenzyme A(4-) + docosa-4,7,10,13,16-pentaenoyl carnitine in the cytoplasm. carnitine O-palmitoyltransferase, encoded by HGNC:18540 or HGNC:2328 or HGNC:2329.
- docosa-4,7,10,13,16-pentaenoyl carnitine [cytoplasm] => docosa-4,7,10,13,16-pentaenoyl carnitine [mitochondrion]. transport into the mitochondria (carnitine), encoded by HGNC:1421.
- coenzyme A(4-) + docosa-4,7,10,13,16-pentaenoyl carnitine => (R)-carnitine + docosa-4,7,10,13,16-pentaenoyl coenzyme A in the mitochondrion. carnitine transferase, encoded by HGNC:2330.
- (R)-carnitine + all-cis-icosa-8,11,14-trienoyl-CoA => coenzyme A(4-) + dihomo-gamma-linolenyl carnitine in the cytoplasm. carnitine O-palmitoyltransferase, encoded by HGNC:18540 or HGNC:2328 or HGNC:2329.
- dihomo-gamma-linolenyl carnitine [cytoplasm] => dihomo-gamma-linolenyl carnitine [mitochondrion]. transport into the mitochondria (carnitine), encoded by HGNC:1421.
- coenzyme A(4-) + dihomo-gamma-linolenyl carnitine => (R)-carnitine + all-cis-icosa-8,11,14-trienoyl-CoA in the mitochondrion. carnitine transferase, encoded by HGNC:2330.
- (R)-carnitine + (8Z,11Z,14Z,17Z)-icosatetraenoyl-CoA(4-) => coenzyme A(4-) + Eicosatetranoyl carnitine in the cytoplasm. carnitine O-palmitoyltransferase, encoded by HGNC:18540 or HGNC:2328 or HGNC:2329.
- Eicosatetranoyl carnitine [cytoplasm] => Eicosatetranoyl carnitine [mitochondrion]. transport into the mitochondria (carnitine), encoded by HGNC:1421.
- coenzyme A(4-) + Eicosatetranoyl carnitine => (R)-carnitine + (8Z,11Z,14Z,17Z)-icosatetraenoyl-CoA(4-) in the mitochondrion. carnitine transferase, encoded by HGNC:2330.
- (R)-carnitine + trans-2-octadecenoyl-CoA => coenzyme A(4-) + (9E)-octadec-9-enoylcarnitine in the cytoplasm. carnitine O-palmitoyltransferase, encoded by HGNC:18540 or HGNC:2328 or HGNC:2329.
- (R)-carnitine + heptadecanoyl coa => coenzyme A(4-) + heptadecanoyl carnitine in the cytoplasm. carnitine fatty-acyl transferase, encoded by HGNC:18540 or HGNC:2328 or HGNC:2329.
- heptadecanoyl carnitine [cytoplasm] => heptadecanoyl carnitine [mitochondrion]. heptadecanoate transport into the mitochondria, encoded by HGNC:1421.
- coenzyme A(4-) + heptadecanoyl carnitine => (R)-carnitine + heptadecanoyl coa in the mitochondrion. heptadecanoate transport into the mitochondria, encoded by HGNC:2330.
- (R)-carnitine + linoelaidyl coenzyme A => coenzyme A(4-) + O-linoelaidylcarnitine in the cytoplasm. carnitine O-palmitoyltransferase, encoded by HGNC:18540 or HGNC:2328 or HGNC:2329.
- O-linoelaidylcarnitine [cytoplasm] => O-linoelaidylcarnitine [mitochondrion]. transport into the mitochondria (carnitine), encoded by HGNC:1421.
- coenzyme A(4-) + O-linoelaidylcarnitine => (R)-carnitine + linoelaidyl coenzyme A in the mitochondrion. carnitine transferase, encoded by HGNC:2330.
- (R)-carnitine + linoleoyl-CoA => coenzyme A(4-) + O-linoleoylcarnitine in the cytoplasm. carnitine O-palmitoyltransferase, encoded by HGNC:18540 or HGNC:2328 or HGNC:2329.
- O-linoleoylcarnitine [cytoplasm] => O-linoleoylcarnitine [mitochondrion]. transport into the mitochondria (carnitine), no gene assigned.
- coenzyme A(4-) + O-linoleoylcarnitine => (R)-carnitine + linoleoyl-CoA in the mitochondrion. carnitine transferase, encoded by HGNC:2330.
- (R)-carnitine + alpha-linolenoyl-CoA => coenzyme A(4-) + alpha-linolenyl carnitine in the cytoplasm. carnitine O-palmitoyltransferase, encoded by HGNC:18540 or HGNC:2328 or HGNC:2329.
- alpha-linolenyl carnitine [cytoplasm] => alpha-linolenyl carnitine [mitochondrion]. transport into the mitochondria (carnitine), encoded by HGNC:1421.
- coenzyme A(4-) + alpha-linolenyl carnitine => (R)-carnitine + alpha-linolenoyl-CoA in the mitochondrion. carnitine transferase, encoded by HGNC:2330.
- (R)-carnitine + gamma-linolenoyl-CoA(4-) => coenzyme A(4-) + gamma-linolenyl carnitine in the cytoplasm. carnitine O-palmitoyltransferase, encoded by HGNC:18540 or HGNC:2328 or HGNC:2329.
- gamma-linolenyl carnitine [cytoplasm] => gamma-linolenyl carnitine [mitochondrion]. transport into the mitochondria (carnitine), encoded by HGNC:1421.
- coenzyme A(4-) + gamma-linolenyl carnitine => (R)-carnitine + gamma-linolenoyl-CoA(4-) in the mitochondrion. carnitine transferase, encoded by HGNC:2330.
- (R)-carnitine + pentadecanoyl Coenzyme A => coenzyme A(4-) + pendtadenoyl carnitine in the cytoplasm. carnitine fatty-acyl transferase, encoded by HGNC:18540 or HGNC:2328 or HGNC:2329.
- pendtadenoyl carnitine [cytoplasm] => pendtadenoyl carnitine [mitochondrion]. pentadecanoate transport into the mitochondria, encoded by HGNC:1421.
- coenzyme A(4-) + pendtadenoyl carnitine => (R)-carnitine + pentadecanoyl Coenzyme A in the mitochondrion. pentadecanoate transport into the mitochondria, encoded by HGNC:2330.
- fatty acyl-CoA + (R)-carnitine => O-acyl-L-carnitine + coenzyme A(4-) + 4 H+ in the cytoplasm. carnitine fatty-acyl transferase, encoded by HGNC:18540 or HGNC:2328 or HGNC:2329.
- O-acyl-L-carnitine [cytoplasm] => O-acyl-L-carnitine [mitochondrion]. R group transport into the mitochondria, encoded by HGNC:1421.
- O-acyl-L-carnitine + coenzyme A(4-) + 4 H+ => fatty acyl-CoA + (R)-carnitine in the mitochondrion. R group transport into the mitochondria, encoded by HGNC:2330.
- (R)-carnitine + (6Z,9Z,12Z,15Z)-octadecatetraenoyl-CoA(4-) => coenzyme A(4-) + stearidonyl carnitine in the cytoplasm. carnitine O-palmitoyltransferase, encoded by HGNC:18540 or HGNC:2328 or HGNC:2329.
- stearidonyl carnitine [cytoplasm] => stearidonyl carnitine [mitochondrion]. transport into the mitochondria (carnitine), encoded by HGNC:1421.
- coenzyme A(4-) + stearidonyl carnitine => (R)-carnitine + (6Z,9Z,12Z,15Z)-octadecatetraenoyl-CoA(4-) in the mitochondrion. carnitine transferase, encoded by HGNC:2330.
- (R)-carnitine + (5Z,8Z,11Z,14Z,17Z)-icosapentaenoyl-CoA(4-) => coenzyme A(4-) + Timnodonyl carnitine in the cytoplasm. carnitine O-palmitoyltransferase, encoded by HGNC:18540 or HGNC:2328 or HGNC:2329.
- Timnodonyl carnitine [cytoplasm] => Timnodonyl carnitine [mitochondrion]. transport into the mitochondria (carnitine), encoded by HGNC:1421.
- coenzyme A(4-) + Timnodonyl carnitine => (R)-carnitine + (5Z,8Z,11Z,14Z,17Z)-icosapentaenoyl-CoA(4-) in the mitochondrion. carnitine transferase, encoded by HGNC:2330.
- (R)-carnitine + myristoyl-CoA(4-) => coenzyme A(4-) + O-tetradecanoyl-L-carnitine in the cytoplasm. carnitine acyltransferase I, encoded by HGNC:18540 or HGNC:2328 or HGNC:2329.
- (R)-carnitine + (11E)-octadecenoyl-CoA(4-) => coenzyme A(4-) + (R)-oleoylcarnitine in the cytoplasm. carnitine O-palmitoyltransferase, encoded by HGNC:18540 or HGNC:2328 or HGNC:2329.
- (R)-oleoylcarnitine [cytoplasm] => (R)-oleoylcarnitine [mitochondrion]. transport into the mitochondria (carnitine), encoded by HGNC:1421.
- coenzyme A(4-) + (R)-oleoylcarnitine => (R)-carnitine + (11E)-octadecenoyl-CoA(4-) in the mitochondrion. carnitine transferase, encoded by HGNC:2330.
- coenzyme A(4-) + O-tetradecanoyl-L-carnitine => (R)-carnitine + myristoyl-CoA(4-) in the mitochondrion. carnitine acyltransferase II, encoded by HGNC:2330.
- coenzyme A(4-) + stearoylcarnitine => (R)-carnitine + stearoyl-CoA(4-) in the mitochondrion. carnitine acyltransferase II, encoded by HGNC:2330.
- coenzyme A(4-) + O-palmitoyl-L-carnitine => (R)-carnitine + palmitoyl-CoA(4-) in the mitochondrion. carnitine acyltransferase II (EC 2.3.1.21), encoded by HGNC:2330.
- 2,6 dimethylheptanoyl carnitine [cytoplasm] <=> 2,6 dimethylheptanoyl carnitine [mitochondrion]. 2,6 dimethylheptanoyl crn transport, no gene assigned.

Genes: HGNC:18540, HGNC:2328, HGNC:2329, HGNC:2330, HGNC:2342, HGNC:1421